Aminoacyl-tRNA biosynthesis - Bacillus anthracis A16
KEGG pathway bant00970
Organism: Bacillus anthracis A16 (Prokaryotes > Bacteria > Bacilli > Bacillus)
Derived from the reference map by orthology, which does not show that the pathway is active here.
Only part of this genome's gene assignments is listed here.
Class: Genetic Information Processing > Translation

Reactions
  L-Arginine => L-Arginyl-tRNA(Arg). ATP + L-Arginine + tRNA(Arg) <=> AMP + Diphosphate + L-Arginyl-tRNA(Arg) (R03646, EC 6.1.1.19). Catalysed by arginyl-tRNA synthetase: A16_59665.
  L-Aspartate => L-Aspartyl-tRNA(Asn). ATP + L-Aspartate + tRNA(Asn) <=> AMP + Diphosphate + L-Aspartyl-tRNA(Asn) (R03647, EC 6.1.1.23). Catalysed by nondiscriminating aspartyl-tRNA synthetase: A16_22180.
  L-Asparagine => L-Asparaginyl-tRNA(Asn). ATP + L-Asparagine + tRNA(Asn) <=> AMP + Diphosphate + L-Asparaginyl-tRNA(Asn) (R03648, EC 6.1.1.22). Catalysed by asparaginyl-tRNA synthetase: A16_59425.
  L-Asparaginyl-tRNA(Asn) => L-Aspartyl-tRNA(Asn). L-Asparaginyl-tRNA(Asn) + L-Glutamate + Orthophosphate + ADP <=> L-Aspartyl-tRNA(Asn) + L-Glutamine + ATP + H2O (R04212, EC 6.3.5.6). Catalysed by aspartyl-tRNA(Asn)/glutamyl-tRNA(Gln) amidotransferase subunit A: gatA (A16_03580); aspartyl-tRNA(Asn)/glutamyl-tRNA(Gln) amidotransferase subunit B: A16_03590; aspartyl-tRNA(Asn)/glutamyl-tRNA(Gln) amidotransferase subunit C: A16_03570.
  L-Cysteine => L-Cysteinyl-tRNA(Cys). ATP + L-Cysteine + tRNA(Cys) <=> AMP + Diphosphate + L-Cysteinyl-tRNA(Cys) (R03650, EC 6.1.1.16). Catalysed by cysteinyl-tRNA synthetase: A16_01000.
  L-Glutamate => L-Glutamyl-tRNA(Gln). ATP + L-Glutamate + tRNA(Gln) <=> AMP + Diphosphate + L-Glutamyl-tRNA(Gln) (R03651, EC 6.1.1.24). Catalysed by nondiscriminating glutamyl-tRNA synthetase: A16_00980.
  Glutaminyl-tRNA => L-Glutamyl-tRNA(Gln). Glutaminyl-tRNA + L-Glutamate + Orthophosphate + ADP <=> L-Glutamyl-tRNA(Gln) + L-Glutamine + ATP + H2O (R03905, EC 6.3.5.7). Catalysed by aspartyl-tRNA(Asn)/glutamyl-tRNA(Gln) amidotransferase subunit A: gatA; aspartyl-tRNA(Asn)/glutamyl-tRNA(Gln) amidotransferase subunit B: A16_03590; aspartyl-tRNA(Asn)/glutamyl-tRNA(Gln) amidotransferase subunit C: A16_03570.
  Glycine => Glycyl-tRNA(Gly). ATP + Glycine + tRNA(Gly) <=> AMP + Diphosphate + Glycyl-tRNA(Gly) (R03654, EC 6.1.1.14). Catalysed by glycyl-tRNA synthetase: A16_51660.
  L-Isoleucine => L-Isoleucyl-tRNA(Ile). ATP + L-Isoleucine + tRNA(Ile) <=> AMP + Diphosphate + L-Isoleucyl-tRNA(Ile) (R03656, EC 6.1.1.5). Catalysed by isoleucyl-tRNA synthetase: A16_22140.
  L-Leucine => L-Leucyl-tRNA. ATP + L-Leucine + tRNA(Leu) <=> AMP + Diphosphate + L-Leucyl-tRNA (R03657, EC 6.1.1.4). Catalysed by leucyl-tRNA synthetase: A16_49870.
  L-Lysine => L-Lysyl-tRNA. ATP + L-Lysine + tRNA(Lys) <=> AMP + Diphosphate + L-Lysyl-tRNA (R03658, EC 6.1.1.6). Catalysed by lysyl-tRNA synthetase, class II: A16_00840.
  L-Methionyl-tRNA + 10-Formyltetrahydrofolate <=> Tetrahydrofolate + N-Formylmethionyl-tRNA (R03940, EC 2.1.2.9). Catalysed by methionyl-tRNA formyltransferase: A16_40110.
  L-Phenylalanine => L-Phenylalanyl-tRNA(Phe). ATP + L-Phenylalanine + tRNA(Phe) <=> AMP + Diphosphate + L-Phenylalanyl-tRNA(Phe) (R03660, EC 6.1.1.20). Catalysed by phenylalanyl-tRNA synthetase alpha chain: A16_47940; phenylalanyl-tRNA synthetase beta chain: A16_59430.
  L-Serine => L-Seryl-tRNA(Ser). ATP + L-Serine + tRNA(Ser) <=> AMP + Diphosphate + L-Seryl-tRNA(Ser) (R03662, EC 6.1.1.11). Catalysed by seryl-tRNA synthetase: A16_00150.
  L-Tryptophan => L-Tryptophanyl-tRNA(Trp). ATP + L-Tryptophan + tRNA(Trp) <=> AMP + Diphosphate + L-Tryptophanyl-tRNA(Trp) (R03664, EC 6.1.1.2). Catalysed by tryptophanyl-tRNA synthetase: A16_34210.
  L-Valine => L-Valyl-tRNA(Val). ATP + L-Valine + tRNA(Val) <=> AMP + Diphosphate + L-Valyl-tRNA(Val) (R03665, EC 6.1.1.9). Catalysed by valyl-tRNA synthetase: A16_46850.
  L-Aspartate => L-Aspartyl-tRNA(Asp). tRNA(Asp) + L-Aspartate + ATP <=> L-Aspartyl-tRNA(Asp) + Diphosphate + AMP (R05577, EC 6.1.1.12, 6.1.1.23). Catalysed by aspartyl-tRNA synthetase: A16_46280; nondiscriminating aspartyl-tRNA synthetase: A16_22180.
  L-Glutamate => L-Glutamyl-tRNA(Glu). tRNA(Glu) + L-Glutamate + ATP <=> L-Glutamyl-tRNA(Glu) + Diphosphate + AMP (R05578, EC 6.1.1.24). Catalysed by nondiscriminating glutamyl-tRNA synthetase: A16_00980.
  L-Serine => L-Seryl-tRNA(Sec). ATP + L-Serine + tRNA(Sec) <=> AMP + Diphosphate + L-Seryl-tRNA(Sec) (R08218, EC 6.1.1.11). Catalysed by seryl-tRNA synthetase: A16_00150.
  L-Seryl-tRNA(Sec) => L-Selenocysteinyl-tRNA(Sec). L-Seryl-tRNA(Sec) + Selenophosphoric acid <=> L-Selenocysteinyl-tRNA(Sec) + Orthophosphate (R08219, EC 2.9.1.1). Catalysed by L-seryl-tRNA(Ser) seleniumtransferase: A16_50930.

Other genes on the map
  A16_08030: tRNA-Asn [K14220]
  A16_05870: tRNA-Asp [K14221]
  A16_05950: tRNA Cys [K14222]
  A16_05880: tRNA-Phe [K14231]
  A16_05910: tRNA-Trp [K14235]
  A16_01700: tRNA-Tyr [K14236]
  A16_05900: tRNA-Tyr [K14236]
  A16_51420: tRNA-Val [K14237]
